A KEGG organism pathway
Organism: Betaproteobacteria bacterium UKL13-2 (Prokaryotes > Bacteria > Betaproteobacteria > unclassified Betaproteobacteria)
Projected from a reference pathway through KEGG orthologs, so not all of it need apply to this organism.

[Reaction sequence 1 (genes listed for only part of it)]
1) beta-D-Glucose 6-phosphate => D-Glucono-1,5-lactone 6-phosphate. beta-D-Glucose 6-phosphate + NADP+ <=> D-Glucono-1,5-lactone 6-phosphate + NADPH + H+ (R02736, EC 1.1.1.363, 1.1.1.49). Catalysed by glucose-6-phosphate 1-dehydrogenase: AEM42_03040. Alternatively: beta-D-Glucose 6-phosphate + NAD+ <=> D-Glucono-1,5-lactone 6-phosphate + NADH + H+ (R10907, EC 1.1.1.363). Catalysed by glucose-6-phosphate 1-dehydrogenase: AEM42_03040.
2) D-Glucono-1,5-lactone 6-phosphate => 6-Phospho-D-gluconate. Reaction R02035. No gene is listed for this step.
3) 6-Phospho-D-gluconate => D-Ribulose 5-phosphate. Reaction R01528 or R10221. No gene is listed for this step.
4) D-Ribulose 5-phosphate <=> D-Xylulose 5-phosphate (R01529, EC 5.1.3.1). Catalysed by ribulose-phosphate 3-epimerase: AEM42_14540.
5) From the product of step 3: D-Ribulose 5-phosphate <=> D-Ribose 5-phosphate. D-Ribose 5-phosphate <=> D-Ribulose 5-phosphate (R01056, EC 5.3.1.6). Catalysed by ribose 5-phosphate isomerase A: AEM42_01180.
6) D-Ribose 5-phosphate + D-Xylulose 5-phosphate <=> Sedoheptulose 7-phosphate + D-Glyceraldehyde 3-phosphate. Sedoheptulose 7-phosphate + D-Glyceraldehyde 3-phosphate <=> D-Ribose 5-phosphate + D-Xylulose 5-phosphate (R01641, EC 2.2.1.1). Catalysed by transketolase: AEM42_00205, AEM42_00775.
7) Sedoheptulose 7-phosphate + D-Glyceraldehyde 3-phosphate <=> D-Erythrose 4-phosphate + D-Fructose 6-phosphate. Reaction R08575. No gene is listed for this step.
8) D-Erythrose 4-phosphate + D-Xylulose 5-phosphate <=> D-Fructose 6-phosphate + D-Glyceraldehyde 3-phosphate. D-Fructose 6-phosphate + D-Glyceraldehyde 3-phosphate <=> D-Erythrose 4-phosphate + D-Xylulose 5-phosphate (R01067, EC 2.2.1.1). Catalysed by transketolase: AEM42_00205, AEM42_00775.
9) D-Fructose 6-phosphate <=> alpha-D-Glucose 6-phosphate. alpha-D-Glucose 6-phosphate <=> D-Fructose 6-phosphate (R13199, EC 5.3.1.9). Catalysed by glucose-6-phosphate isomerase: AEM42_06905.
10) alpha-D-Glucose 6-phosphate <=> beta-D-Glucose 6-phosphate (R02739, EC 5.3.1.9). Catalysed by glucose-6-phosphate isomerase: AEM42_06905.

[Reaction sequence 2 (genes listed for only part of it)]
1) beta-D-Glucose 6-phosphate => D-Glucono-1,5-lactone 6-phosphate. Reaction R02736 (AEM42_03040), as in step 1 of reaction sequence 1.
2) D-Glucono-1,5-lactone 6-phosphate => 6-Phospho-D-gluconate. Reaction R02035. No gene is listed for this step.
3) 6-Phospho-D-gluconate => 2-Dehydro-3-deoxy-6-phospho-D-gluconate. 6-Phospho-D-gluconate <=> 2-Dehydro-3-deoxy-6-phospho-D-gluconate + H2O (R02036, EC 4.2.1.12). Catalysed by phosphogluconate dehydratase: AEM42_03050.
4) 2-Dehydro-3-deoxy-6-phospho-D-gluconate <=> D-Glyceraldehyde 3-phosphate + Pyruvate (R05605, EC 4.1.2.14). Catalysed by 2-dehydro-3-deoxyphosphogluconate aldolase / (4S)-4-hydroxy-2-oxoglutarate aldolase: AEM42_03045.

[Reaction sequence 3 (genes listed for only part of it)]
1) D-Ribulose 5-phosphate + Formaldehyde <=> D-arabino-Hex-3-ulose 6-phosphate. Reaction R05338. No gene is listed for this step.
2) D-arabino-Hex-3-ulose 6-phosphate <=> D-Fructose 6-phosphate. Reaction R05339. No gene is listed for this step.
3) D-Fructose 6-phosphate => D-Fructose 1,6-bisphosphate. ATP + D-Fructose 6-phosphate <=> ADP + D-Fructose 1,6-bisphosphate (R00756, EC 2.7.1.11). Catalysed by ATP-dependent phosphofructokinase / diphosphate-dependent phosphofructokinase: AEM42_05710.
4) D-Fructose 1,6-bisphosphate <=> D-Glyceraldehyde 3-phosphate. D-Fructose 1,6-bisphosphate <=> Glycerone phosphate + D-Glyceraldehyde 3-phosphate (R01068, EC 4.1.2.13). Catalysed by fructose-bisphosphate aldolase, class II: AEM42_00105.

[Further reactions]
D-Ribose 5-phosphate <=> 5-Phospho-alpha-D-ribose 1-diphosphate. ATP + D-Ribose 5-phosphate <=> AMP + 5-Phospho-alpha-D-ribose 1-diphosphate (R01049, EC 2.7.6.1). Catalysed by ribose-phosphate pyrophosphokinase: AEM42_00555, AEM42_03885.
D-Fructose 6-phosphate <=> D-Fructose 1,6-bisphosphate. Diphosphate + D-Fructose 6-phosphate <=> Orthophosphate + D-Fructose 1,6-bisphosphate (R00764, EC 2.7.1.90). Catalysed by ATP-dependent phosphofructokinase / diphosphate-dependent phosphofructokinase: AEM42_05710.
alpha-D-Glucose 6-phosphate <=> beta-D-Fructose 6-phosphate (R02740, EC 5.3.1.9). Catalysed by glucose-6-phosphate isomerase: AEM42_06905.
D-Gluconic acid <=> 2-Keto-D-gluconic acid. D-Gluconic acid + NADP+ <=> 2-Keto-D-gluconic acid + NADPH + H+ (R01739, EC 1.1.1.215). Catalysed by glyoxylate/hydroxypyruvate/2-ketogluconate reductase: AEM42_04140.
D-Glycerate => 2-Phospho-D-glycerate. D-Glycerate + ATP <=> 2-Phospho-D-glycerate + ADP (R08572, EC 2.7.1.165). Catalysed by glycerate 2-kinase: AEM42_14950.
D-Glucono-1,5-lactone => D-Gluconic acid. D-Glucono-1,5-lactone + H2O <=> D-Gluconic acid (R01519, EC 3.1.1.17). Catalysed by gluconolactonase: AEM42_02525.
alpha-D-Ribose 1-phosphate <=> D-Ribose 5-phosphate (R01057, EC 5.4.2.2). Catalysed by phosphomannomutase / phosphoglucomutase: AEM42_07000.
2-Deoxy-D-ribose 5-phosphate <=> D-Glyceraldehyde 3-phosphate. 2-Deoxy-D-ribose 5-phosphate <=> D-Glyceraldehyde 3-phosphate + Acetaldehyde (R01066, EC 4.1.2.4). Catalysed by deoxyribose-phosphate aldolase: AEM42_10815.

The pathway described above: Pentose phosphate pathway - Betaproteobacteria bacterium UKL13-2
KEGG pathway beb00030
Class: Metabolism > Carbohydrate metabolism

[Modules complete in this genome]
PRPP biosynthesis, ribose-5P => PRPP (M00005)
